One subsystem of model_delbrueckii_curado (saranicolesousa/S4WC), a genome-scale metabolic model of an organism or community that the file does not name: 19 reactions and 21 genes.
The model file names no subsystems; reactions are grouped by the subsystem or pathway that their identifiers have in BiGG, VMH, KEGG or MetaCyc, so a group may be only a fragment of its pathway.

reaction | equation | compartment | EC | gene rule | PMID
L-Tyrosine:tRNA(Tyr) ligase (AMP-forming) (6.1.1.1) | ATP(4-) + TRNA(Tyr) + L-tyrosine zwitterion → AMP(2-) + diphosphate(3-) + Tyr-tRNA(Tyr) | cytosol | 6.1.1.1 | CCE89853 | -
L-Methionine:tRNAMet ligase (AMP-forming) (6.1.1.10) | ATP(4-) + L-methionine zwitterion + TRNA(Met) → AMP(2-) + Met-tRNA(Met) + diphosphate(3-) | cytosol | 6.1.1.10 | CCE93433 | -
L-Serine:tRNA(Ser) ligase (AMP-forming) (6.1.1.11) | ATP(4-) + L-serine zwitterion + TRNA(Ser) → AMP(2-) + diphosphate(3-) + Ser-tRNA(Ser) | cytosol | 6.1.1.11 | CCE89796 or CCE91958 | -
L-Aspartate:tRNA(Asp) ligase (AMP-forming) (6.1.1.12|6.1.1.23) | L-aspartate + ATP(4-) + TRNA(Asp) → AMP(2-) + Asp-tRNA(Asp) + diphosphate(3-) | cytosol | 6.1.1.12, 6.1.1.23 | CCE89583 or CCE89526 | -
glycine:tRNA(Gly) ligase (AMP-forming) (6.1.1.14) | ATP(4-) + glycine zwitterion + TRNA(Gly) → AMP(2-) + Gly-tRNA(Gly) + diphosphate(3-) | cytosol | 6.1.1.14 | CCE92836 | -
L-proline:tRNA(Pro) ligase (AMP-forming) (6.1.1.15) | ATP(4-) + L-proline zwitterion + TRNA(Pro) → AMP(2-) + diphosphate(3-) + Pro-tRNA(Pro) | cytosol | 6.1.1.15 | CCE91804 | -
L-Cysteine:tRNA(Cys) ligase (AMP-forming) (6.1.1.16) | ATP(4-) + L-cysteine zwitterion + TRNA(Cys) → AMP(2-) + Cys-tRNA(Cys) + diphosphate(3-) | cytosol | 6.1.1.16 | CCE91475 | -
L-Glutamine:tRNA(Gln) ligase (AMP-forming) (6.1.1.18) | ATP(4-) + L-glutamine zwitterion + TRNA(Gln) → AMP(2-) + Gln-tRNA(Gln) + diphosphate(3-) | cytosol | 6.1.1.18 | CCE93786 | -
L-Arginine:tRNA(Arg) ligase (AMP-forming) (6.1.1.19) | L-argininium + ATP(4-) + TRNA(Arg) → AMP(2-) + Arg-tRNA(Arg) + diphosphate(3-) | cytosol | 6.1.1.19 | CCE92475 | -
L-Tryptophan -tRNA(Trp) ligase (AMP-forming) (6.1.1.2) | ATP(4-) + TRNA(Trp) + L-tryptophan zwitterion → AMP(2-) + diphosphate(3-) + Trp-tRNA(Trp) | cytosol | 6.1.1.2 | CCE92111 | -
L-Phenylalanine:tRNA(Ala) ligase (AMP-forming) (6.1.1.20) | ATP(4-) + L-phenylalanine zwitterion + TRNA(Phe) → AMP(2-) + Phe-tRNA(Phe) + diphosphate(3-) | cytosol | 6.1.1.20 | CCE90947 | -
L-Histidine:tRNA(His) ligase (AMP-forming) (6.1.1.21) | ATP(4-) + L-histidine zwitterion + TRNA(His) → AMP(2-) + His-tRNA(His) + diphosphate(3-) | cytosol | 6.1.1.21 | CCE91198 | -
L-Asparagine:tRNA(Asn) ligase (AMP-forming) (6.1.1.22) | L-asparagine zwitterion + ATP(4-) + TRNA(Asn) → AMP(2-) + Asn-tRNA(Asn) + diphosphate(3-) | cytosol | 6.1.1.22 | CCE91805 | -
L-Threonine:tRNA(Thr) ligase (AMP-forming) (6.1.1.3) | ATP(4-) + L-threonine zwitterion + TRNA(Thr) → AMP(2-) + diphosphate(3-) + Thr-tRNA(Thr) | cytosol | 6.1.1.3 | CCE94023 | -
L-Leucine:tRNA(Leu) ligase (AMP-forming) (6.1.1.4) | ATP(4-) + L-leucine zwitterion + TRNA(Leu) → AMP(2-) + Leu-tRNA(Leu) + diphosphate(3-) | cytosol | 6.1.1.4 | CCE89960 | -
L-Isoleucine:tRNA(Ile) ligase (AMP-forming) (6.1.1.5) | ATP(4-) + L-isoleucine zwitterion + TRNA(Ile) → AMP(2-) + Ile-tRNA(Ile) + diphosphate(3-) | cytosol | 6.1.1.5 | CCE91038 | -
L-lysine:tRNALys ligase (AMP-forming) (6.1.1.6) | ATP(4-) + L-lysinium + TRNA(Lys) → AMP(2-) + Lys-tRNA(Lys) + diphosphate(3-) | cytosol | 6.1.1.6 | CCE91934 | -
L-Alanine:tRNA(Ala) ligase (AMP-forming) (6.1.1.7) | L-alanine zwitterion + ATP(4-) + TRNA(Ala) → Ala-tRNA(Ala) + AMP(2-) + diphosphate(3-) | cytosol | 6.1.1.7 | CCE94252 | -
L-Valine:tRNAVal ligase (AMP-forming) (6.1.1.9) | ATP(4-) + TRNA(Val) + L-valine zwitterion → AMP(2-) + diphosphate(3-) + Val-tRNA(Val) | cytosol | 6.1.1.9 | CCE93126 | -

Genes: CCE89853, CCE93433, CCE89796, CCE91958, CCE89583, CCE89526, CCE92836, CCE91804, CCE91475, CCE93786, CCE92475, CCE92111, CCE90947, CCE91198, CCE91805, CCE94023, CCE89960, CCE91038, CCE91934, CCE94252, CCE93126

Subsystem: Aminoacyl-tRNA biosynthesis